One subsystem of 1637509.0 (lanl/friendlyNets), a genome-scale metabolic model of Acinetobacter sp. N54.MGS-139: 5 reactions and 4 genes.
The model file names no subsystems; reactions are grouped by the subsystem or pathway that their identifiers have in BiGG, VMH, KEGG or MetaCyc, so a group may be only a fragment of its pathway.

- D-Mucic acid -> 5-Dehydro-4-deoxy-D-glucarate + H2O in the cytosol. galactarate hydro-lyase (5-dehydro-4-deoxy-D-glucarate-forming) (EC 4.2.1.42), encoded by WP_002120551.1.
- H+ + 5-Dehydro-4-deoxy-D-glucarate -> 2,5-Dioxopentanoate + H2O + CO2 in the cytosol. 5-Dehydro-4-deoxy-D-glucarate hydro-lyase (decarboxylating) (EC 4.2.1.41), encoded by WP_002120561.1.
- L-Arabinonate -> 2-Dehydro-3-deoxy-L-pentonate + H2O in the cytosol. L-Arabinonate hydro-lyase (EC 4.2.1.25), encoded by WP_017481039.1.
- D-Glucarate -> 2-Dehydro-3-deoxy-D-glucarate + H2O in the cytosol. D-glucarate hydro-lyase (EC 4.2.1.40), encoded by WP_002120503.1.
- D-Glucarate -> H2O + 5-Dehydro-4-deoxy-D-glucarate in the cytosol. D-Glucarate hydro-lyase (EC 4.2.1.40), encoded by WP_002120503.1.

Subsystem: Ascorbate and aldarate metabolism